One subsystem of AGORA2 Lactobacillus reuteri DSM 20016, a genome-scale metabolic model of Lactobacillus reuteri DSM 20016, version 2.01: 4 reactions and 1 gene.
Reactions are grouped by the subsystem they have in other AGORA2 strains.

1. GD1b synthase
   CMP-N-acetyl-beta-neuraminate(2-) + ganglioside GM1 ⇌ CMP + GD1b + H+  (cytoplasm)
   Genes: FC53_RS00225

2. GD2 synthase
   N-Acetyl-D-galactosaminyl-1,4-beta-N-acetylneuraminyl-2,3-alpha-D- galactosyl-1,4-beta-D-glucosylceramide + CMP-N-acetyl-beta-neuraminate(2-) ⇌ CMP + GD2 + H+  (cytoplasm)
   Genes: FC53_RS00225

3. GQ1 synthase
   CMP-N-acetyl-beta-neuraminate(2-) + GT1a ⇌ CMP + GQ1 + H+  (cytoplasm)
   Genes: FC53_RS00225

4. GT1b synthase
   CMP-N-acetyl-beta-neuraminate(2-) + N-acetylneuraminosyl-D-galactosyl-N-acetyl-D-galactosaminyl-(N-acetylneuraminosyl)-D-galactosyl-D-glucosylceramide dianion ⇌ CMP + GT1b + H+  (cytoplasm)
   Genes: FC53_RS00225

Subsystem: O-glycan degradation